Pathway: Biosynthesis of cofactors - Metarhizium brunneum (part 2 of 2)
KEGG pathway mbrn01240
Organism: Metarhizium brunneum (Eukaryotes > Fungi > Ascomycetes > Sordariomycetes)
Derived from the reference map by orthology, which does not show that the pathway is active here.

Heme biosynthesis, bacteria, glutamyl-tRNA => coproporphyrin III => heme (module M00926, partly present):
(3) 5-Aminolevulinate => Porphobilinogen. Reaction R00036 (HEM2), as in step 2 of module M00868.
(4) Porphobilinogen => Hydroxymethylbilane. Reaction R00084 (pda-1), as in step 3 of module M00868.
(5) Hydroxymethylbilane => Uroporphyrinogen III. Reaction R03165 (ups1), as in step 4 of module M00868.
(6) Uroporphyrinogen III => Coproporphyrinogen III. Reaction R03197 (HEM12), as in step 5 of module M00868.
(7) Coproporphyrinogen III => Coproporphyrin III. Coproporphyrinogen III + 3 Oxygen <=> Coproporphyrin III + 3 Hydrogen peroxide (R04178, EC 1.3.3.15). Catalysed by protoporphyrinogen/coproporphyrinogen III oxidase: hem14.
(8) Coproporphyrin III => Fe-coproporphyrin III. Fe-coproporphyrin III + 2 H+ <=> Coproporphyrin III + Fe2+ (R11329, EC 4.99.1.9). Catalysed by protoporphyrin/coproporphyrin ferrochelatase: fech.
(9) Fe-coproporphyrin III => Heme. Reaction R11522. No gene is listed for this step.

NAD biosynthesis, tryptophan => quinolinate => NAD (module M00912, partly present):
(1) L-Tryptophan => L-Formylkynurenine. L-Tryptophan + Oxygen <=> L-Formylkynurenine (R00678, EC 1.13.11.52). Catalysed by indoleamine 2,3-dioxygenase: BNA2_0 (26237397), BNA2_1 (26241496), BNA2_2 (26243149).
(2) L-Formylkynurenine => L-Kynurenine. Reaction R01959. No gene is listed for this step.
(3) L-Kynurenine => 3-Hydroxy-L-kynurenine. L-Kynurenine + Oxygen + NADPH + H+ <=> 3-Hydroxy-L-kynurenine + NADP+ + H2O (R01960, EC 1.14.13.9). Catalysed by kynurenine 3-monooxygenase: nic-3 (26242770).
(4) 3-Hydroxy-L-kynurenine => 3-Hydroxyanthranilate. 3-Hydroxy-L-kynurenine + H2O <=> 3-Hydroxyanthranilate + L-Alanine (R02668, EC 3.7.1.3). Catalysed by kynureninase: kyn-1 (26237398).
(5) 3-Hydroxyanthranilate => 2-Amino-3-carboxymuconate semialdehyde. 3-Hydroxyanthranilate + Oxygen <=> 2-Amino-3-carboxymuconate semialdehyde (R02665, EC 1.13.11.6). Catalysed by 3-hydroxyanthranilate 3,4-dioxygenase: bna1-2 (26237795), BNA1 (26240454).
(6) 2-Amino-3-carboxymuconate semialdehyde => Quinolinate. Quinolinate + H2O <=> 2-Amino-3-carboxymuconate semialdehyde (R04293). Non-enzymatic.
(7) Quinolinate => Nicotinate D-ribonucleotide. Nicotinate D-ribonucleotide + Diphosphate + CO2 <=> Quinolinate + 5-Phospho-alpha-D-ribose 1-diphosphate (R03348, EC 2.4.2.19). Catalysed by nicotinate-nucleotide pyrophosphorylase (carboxylating): BNA6 (26244214).
(8) Nicotinate D-ribonucleotide => Deamino-NAD+. ATP + Nicotinate D-ribonucleotide <=> Diphosphate + Deamino-NAD+ (R03005, EC 2.7.7.1, 2.7.7.18). Catalysed by nicotinamide mononucleotide adenylyltransferase: NMNA1 (26239709).
(9) Deamino-NAD+ => NAD+. ATP + Deamino-NAD+ + L-Glutamine + H2O <=> AMP + Diphosphate + NAD+ + L-Glutamate (R00257, EC 6.3.5.1). Catalysed by NAD+ synthase (glutamine-hydrolysing): G6M90_00g076030 (26241530).

Ascorbate biosynthesis, animals, glucose-1P => ascorbate (module M00129, partly present):
(1) D-Glucose 1-phosphate => UDP-glucose. UTP + D-Glucose 1-phosphate <=> Diphosphate + UDP-glucose (R00289, EC 2.7.7.9). Catalysed by UTP--glucose-1-phosphate uridylyltransferase: G6M90_00g101420 (26240628).
(2) UDP-glucose => UDP-glucuronate. UDP-glucose + H2O + 2 NAD+ <=> UDP-glucuronate + 2 NADH + 2 H+ (R00286, EC 1.1.1.22). Catalysed by UDPglucose 6-dehydrogenase: UGD4 (26241684).
(3) UDP-glucuronate => beta-D-Glucuronoside. Reaction R01383. No gene is listed for this step.
(4) beta-D-Glucuronoside => D-Glucuronate. Reaction R01478. No gene is listed for this step.
(5) D-Glucuronate => L-Gulonate. L-Gulonate + NADP+ <=> D-Glucuronate + NADPH + H+ (R01481, EC 1.1.1.2). Catalysed by alcohol dehydrogenase (NADP+): ADH6_0 (26238304), ADH6_3 (26243390), ADH6_1 (26244031), ADH6_2 (26247756).
(6) L-Gulonate => L-Gulono-1,4-lactone. L-Gulono-1,4-lactone + H2O <=> L-Gulonate (R02933, EC 3.1.1.17). Catalysed by gluconolactonase: gnl_0 (26242237), gnl_1 (26242529).
(7) L-Gulono-1,4-lactone => Ascorbate. Reaction R03184 then R00647 or R10053. No gene is listed for this step.

Pantothenate biosynthesis, valine/L-aspartate => pantothenate (module M00119, partly present):
(1) L-Valine <=> 3-Methyl-2-oxobutanoic acid. L-Valine + 2-Oxoglutarate <=> 3-Methyl-2-oxobutanoic acid + L-Glutamate (R01214, EC 2.6.1.42). Catalysed by branched-chain amino acid aminotransferase: BAT2 (26239668), atnJ_1 (26243653), htyB (26245191), eca39 (26247274), atnJ_0 (26247717).
(2) 3-Methyl-2-oxobutanoic acid => 2-Dehydropantoate. 5,10-Methylenetetrahydrofolate + 3-Methyl-2-oxobutanoic acid + H2O <=> Tetrahydrofolate + 2-Dehydropantoate (R01226, EC 2.1.2.11). Catalysed by 3-methyl-2-oxobutanoate hydroxymethyltransferase: panB (90967647).
(3) 2-Dehydropantoate => (R)-Pantoate. (R)-Pantoate + NADP+ <=> 2-Dehydropantoate + NADPH + H+ (R02472, EC 1.1.1.169). Catalysed by 2-dehydropantoate 2-reductase: BEA2 (26242688), PANE (26245493).
(4) New starting compound: L-Aspartate => beta-Alanine. Reaction R00489. No gene is listed for this step.
(5) (R)-Pantoate + beta-Alanine => Pantothenate. ATP + (R)-Pantoate + beta-Alanine <=> AMP + Diphosphate + Pantothenate (R02473, EC 6.3.2.1). Catalysed by pantoate--beta-alanine ligase: panC (26241733).

Coenzyme A biosynthesis, pantothenate => CoA (module M00120, partly present):
(1) Pantothenate => D-4'-Phosphopantothenate. ATP + Pantothenate <=> ADP + D-4'-Phosphopantothenate (R03018, EC 2.7.1.33). Catalysed by type II pantothenate kinase: PANK (26245616).
(2) D-4'-Phosphopantothenate => (R)-4'-Phosphopantothenoyl-L-cysteine. ATP + D-4'-Phosphopantothenate + L-Cysteine <=> AMP + Diphosphate + (R)-4'-Phosphopantothenoyl-L-cysteine (R04230, EC 6.3.2.51). Catalysed by phosphopantothenate---cysteine ligase (ATP): CAB2 (26245559).
(3) (R)-4'-Phosphopantothenoyl-L-cysteine => Pantetheine 4'-phosphate. (R)-4'-Phosphopantothenoyl-L-cysteine <=> Pantetheine 4'-phosphate + CO2 (R03269, EC 4.1.1.36). Catalysed by phosphopantothenoylcysteine decarboxylase: HAL3A (26247272).
(4) Pantetheine 4'-phosphate => Dephospho-CoA. Reaction R03035. No gene is listed for this step.
(5) Dephospho-CoA => CoA. ATP + Dephospho-CoA <=> ADP + CoA (R00130, EC 2.7.1.24). Catalysed by dephospho-CoA kinase: CAB5 (26244904).

Molybdenum cofactor biosynthesis, GTP => molybdenum cofactor (module M00880, partly present):
(1) GTP => (8S)-3',8-Cyclo-7,8-dihydroguanosine 5'-triphosphate. GTP + S-Adenosyl-L-methionine + Reduced acceptor <=> (8S)-3',8-Cyclo-7,8-dihydroguanosine 5'-triphosphate + 5'-Deoxyadenosine + L-Methionine + Acceptor (R09394, EC 4.1.99.22). Catalysed by GTP 3',8-cyclase: Mocs1 (26238663).
(2) (8S)-3',8-Cyclo-7,8-dihydroguanosine 5'-triphosphate => Precursor Z. Reaction R11372. No gene is listed for this step.
(3) Precursor Z => Molybdopterin. Precursor Z + 2 Thiocarboxy-[sulfur-carrier protein] <=> Molybdopterin + 2 Sulfur-carrier protein (R09395, EC 2.8.1.12). Catalysed by molybdopterin synthase catalytic subunit: cnxH (26244710).
(4) Molybdopterin => Adenylated molybdopterin. ATP + Molybdopterin <=> Diphosphate + Adenylated molybdopterin (R09726, EC 2.7.7.75). Catalysed by gephyrin: GPHN (26239264).
(5) Adenylated molybdopterin => Molybdoenzyme molybdenum cofactor. Adenylated molybdopterin + Molybdate <=> Molybdoenzyme molybdenum cofactor + AMP + H2O (R09735, EC 2.10.1.1). Catalysed by gephyrin: GPHN.

Further reactions:
* Malonyl-[acp] methyl ester => 3-Ketoglutaryl-[acp] methyl ester. Malonyl-[acp] methyl ester + Malonyl-[acyl-carrier protein] <=> 3-Ketoglutaryl-[acp] methyl ester + CO2 + Acyl-carrier protein (R10115, EC 2.3.1.179). Catalysed by 3-oxoacyl-[acyl-carrier-protein] synthase II: G6M90_00g015390 (26238432).
* 3-Ketoglutaryl-[acp] methyl ester => 3-Hydroxyglutaryl-[acp] methyl ester. 3-Ketoglutaryl-[acp] methyl ester + NADPH + H+ <=> 3-Hydroxyglutaryl-[acp] methyl ester + NADP+ (R10116, EC 1.1.1.100). Catalysed by 3-oxoacyl-[acyl-carrier protein] reductase: nodG (26241156), Arp2_0 (26241245), phaB (26242241), fabG_2 (26247207).
* Glutaryl-[acp] methyl ester => 3-Ketopimeloyl-[acp] methyl ester. Glutaryl-[acp] methyl ester + Malonyl-[acyl-carrier protein] <=> 3-Ketopimeloyl-[acp] methyl ester + CO2 + Acyl-carrier protein (R10119, EC 2.3.1.179). Catalysed by 3-oxoacyl-[acyl-carrier-protein] synthase II: G6M90_00g015390.
* 3-Ketopimeloyl-[acp] methyl ester => 3-Hydroxypimeloyl-[acp] methyl ester. 3-Ketopimeloyl-[acp] methyl ester + NADPH + H+ <=> 3-Hydroxypimeloyl-[acp] methyl ester + NADP+ (R10120, EC 1.1.1.100). Catalysed by 3-oxoacyl-[acyl-carrier protein] reductase: nodG, Arp2_0, phaB, fabG_2.
* 4-Hydroxy-3-polyprenylbenzoate => 2-Polyprenylphenol. 2-Polyprenylphenol + CO2 <=> 4-Hydroxy-3-polyprenylbenzoate (R04985, EC 4.1.1.98). Catalysed by flavin prenyltransferase: PAD1_1 (26246246), PAD1_0 (26247794).
* 5-Methoxy-2-methyl-3-(all-trans-polyprenyl)benzene-1,4-diol => 3-Demethylubiquinol. 5-Methoxy-2-methyl-3-(all-trans-polyprenyl)benzene-1,4-diol + Reduced acceptor + Oxygen <=> 3-Demethylubiquinol + Acceptor + H2O (R12067, EC 1.14.99.60). Catalysed by 3-demethoxyubiquinol 3-hydroxylase: CAT5.
* D-Fructose 6-phosphate => D-Mannose 6-phosphate. D-Mannose 6-phosphate <=> D-Fructose 6-phosphate (R00772, EC 5.3.1.8). Catalysed by mannose-6-phosphate isomerase: MPI (26247696).
* D-Mannose 6-phosphate <=> D-Mannose 1-phosphate (R01818, EC 5.4.2.8). Catalysed by phosphomannomutase: pmm1 (26238750).
* D-Mannose 1-phosphate => GDP-mannose. GTP + D-Mannose 1-phosphate <=> Diphosphate + GDP-mannose (R00885, EC 2.7.7.13). Catalysed by mannose-1-phosphate guanylyltransferase: G6M90_00g035340 (26239492), mpg1 (26239730).
* 6-(Hydroxymethyl)-7,8-dihydropterin => Dihydropteroate. 6-(Hydroxymethyl)-7,8-dihydropterin + 4-Aminobenzoate <=> Dihydropteroate + H2O (R03066, EC 2.5.1.15). Catalysed by 2-amino-4-hydroxy-6-hydroxymethyldihydropteridine diphosphokinase / dihydropteroate synthase: fol1 (26237708).
* 6-Hydroxymethyl-7,8-dihydropterin diphosphate => Dihydropteroate. 6-Hydroxymethyl-7,8-dihydropterin diphosphate + 4-Aminobenzoate <=> Diphosphate + Dihydropteroate (R03067, EC 2.5.1.15). Catalysed by 2-amino-4-hydroxy-6-hydroxymethyldihydropteridine diphosphokinase / dihydropteroate synthase: fol1.
* Dihydropteroate => Dihydrofolate. ATP + Dihydropteroate + L-Glutamate <=> ADP + Orthophosphate + Dihydrofolate (R02237, EC 6.3.2.12, 6.3.2.17). Catalysed by folylpolyglutamate synthase: met-6_0 (26242952), met-6_1 (26242953); dihydrofolate synthase: G6M90_00g078650 (26241276).
* Dihydrofolate <=> Tetrahydrofolate. Tetrahydrofolate + NAD+ <=> Dihydrofolate + NADH + H+ (R00936, EC 1.5.1.3). Catalysed by dihydrofolate reductase: DYR_0 (26238430), DYR_1 (26241300).
* Dihydrofolate <=> Tetrahydrofolate. Tetrahydrofolate + NADP+ <=> Dihydrofolate + NADPH + H+ (R00939, EC 1.5.1.3). Catalysed by dihydrofolate reductase: DYR_0, DYR_1.
* 2-Oxo-3-hydroxy-4-phosphobutanoate <=> O-Phospho-4-hydroxy-L-threonine. O-Phospho-4-hydroxy-L-threonine + 2-Oxoglutarate <=> 2-Oxo-3-hydroxy-4-phosphobutanoate + L-Glutamate (R05085, EC 2.6.1.52). Catalysed by phosphoserine aminotransferase: G6M90_00g005910 (26239357).
* 3-Aminopropanal => beta-Alanine. 3-Aminopropanal + NAD+ + H2O <=> beta-Alanine + NADH + H+ (R00904, EC 1.2.1.3). Catalysed by aldehyde dehydrogenase (NAD+): ALTA10_0 (26238360), G6M90_00g073670 (26241731), ALDH (26241987), CLAH10 (26244104), citD (26245844), ALTA10_3 (26246478), ALTA10_1 (26246564), ALDH (26247599).
* 8-Amino-7-(carboxyamino)nonanoate => Dethiobiotin. 8-Amino-7-(carboxyamino)nonanoate + ATP <=> Dethiobiotin + ADP + Orthophosphate (R12934, EC 6.3.3.3). Catalysed by bifunctional dethiobiotin synthetase / spermidine---8-amino-7-oxononanoate transaminase: BIO3-BIO1.
* [Lipoyl-carrier protein E2]-N6-octanoyl-L-lysine => Enzyme N6-(dihydrolipoyl)lysine. [Lipoyl-carrier protein E2]-N6-octanoyl-L-lysine + [Fe-S] cluster scaffold protein carrying a [4Fe-4S]2+ cluster + 2 S-Adenosyl-L-methionine + 2 Reduced [2Fe-2S] ferredoxin + 8 H+ <=> Enzyme N6-(dihydrolipoyl)lysine + [Fe-S] cluster scaffold protein + 2 Hydrogen sulfide + 4 Fe2+ + 2 L-Methionine + 2 5'-Deoxyadenosine + 2 Oxidized [2Fe-2S] ferredoxin (R12423, EC 2.8.1.8). Catalysed by lipoyl synthase: LIAS.
* D-Ribose 5-phosphate + D-Glyceraldehyde 3-phosphate + L-Glutamine => Pyridoxal phosphate. D-Ribose 5-phosphate + D-Glyceraldehyde 3-phosphate + L-Glutamine <=> Pyridoxal phosphate + L-Glutamate + 3 H2O + Orthophosphate (R10089, EC 4.3.3.6). Catalysed by pyridoxal 5'-phosphate synthase pdxS subunit: PDX1_1 (26245362); pyridoxal 5'-phosphate synthase pdxT subunit: G6M90_00g092520 (26245363).
* 7,8-Dihydroneopterin 3'-triphosphate => 7,8-Dihydroneopterin. 7,8-Dihydroneopterin 3'-triphosphate + 3 H2O <=> 7,8-Dihydroneopterin + 3 Orthophosphate (R04620, EC 3.1.3.1). Catalysed by alkaline phosphatase: PHO8_0, PHO8_1; alkaline phosphatase D: phoD (26238053), G6M90_00g002950 (26244161).
* Chorismate => 4-Amino-4-deoxychorismate. Chorismate + L-Glutamine <=> 4-Amino-4-deoxychorismate + L-Glutamate (R01716, EC 2.6.1.85). Catalysed by para-aminobenzoate synthetase: G6M90_00g020740 (26237917).
* 4-Amino-4-deoxychorismate => 4-Aminobenzoate. 4-Amino-4-deoxychorismate <=> 4-Aminobenzoate + Pyruvate (R05553, EC 4.1.3.38). Catalysed by 4-amino-4-deoxychorismate lyase: G6M90_00g011000 (26238865), UPS1 (26241314).
* Phylloquinone => Phylloquinol. Phylloquinone + NADH + H+ <=> Phylloquinol + NAD+ (R03816, EC 1.6.5.2). Catalysed by NAD(P)H dehydrogenase (quinone): ALTA7 (26242766).
* Heme => Heme O. Heme + H2O + trans,trans-Farnesyl diphosphate <=> Heme O + Diphosphate (R07411, EC 2.5.1.141). Catalysed by heme o synthase: COX10 (26241239).
* Heme O => Heme A. Heme O + H2O + 2 Acceptor <=> Heme A + 2 Reduced acceptor (R07412, EC 1.17.99.9). Catalysed by heme a synthase: etp1 (26239743).
* GTP => 7,8-Dihydroneopterin 3'-triphosphate. GTP + H2O <=> 7,8-Dihydroneopterin 3'-triphosphate + Formate (R00424, EC 3.5.4.16). Catalysed by GTP cyclohydrolase IA: gch-1_1 (26242549), gch-1_0 (26246848).
* 4-Methyl-5-(2-phosphooxyethyl)thiazole + 4-Amino-5-hydroxymethyl-2-methylpyrimidine diphosphate => Thiamin monophosphate. 4-Amino-5-hydroxymethyl-2-methylpyrimidine diphosphate + 4-Methyl-5-(2-phosphooxyethyl)thiazole <=> Diphosphate + Thiamin monophosphate (R03223, EC 2.5.1.3). Catalysed by thiamine-phosphate diphosphorylase / hydroxyethylthiazole kinase: G6M90_00g014690.
* Menaquinone => Menaquinol. Menaquinone + H+ + NADH <=> Menaquinol + NAD+ (R02964, EC 1.6.5.2). Catalysed by NAD(P)H dehydrogenase (quinone): ALTA7.
* NAD+ => NADP+. ATP + NAD+ <=> ADP + NADP+ (R00104, EC 2.7.1.23). Catalysed by NAD+ kinase: UTR1 (26240961), G6M90_00g097020 (26241060).
* Dihydrofolate <=> Folate. Dihydrofolate + NAD+ <=> Folate + NADH + H+ (R02235, EC 1.5.1.3). Catalysed by dihydrofolate reductase: DYR_0, DYR_1.
* Folate => Tetrahydrofolate. Tetrahydrofolate + 2 NAD+ <=> Folate + 2 NADH + 2 H+ (R00937, EC 1.5.1.3). Catalysed by dihydrofolate reductase: DYR_0, DYR_1.
* Tetrahydrofolate <=> THF-L-glutamate. ATP + Tetrahydrofolate + L-Glutamate <=> ADP + Orthophosphate + THF-L-glutamate (R00942, EC 6.3.2.17). Catalysed by folylpolyglutamate synthase: met-6_0, met-6_1.
* Folate => Tetrahydrofolate. Tetrahydrofolate + 2 NADP+ <=> Folate + 2 NADPH + 2 H+ (R00940, EC 1.5.1.3). Catalysed by dihydrofolate reductase: DYR_0, DYR_1.
* Dihydrofolate <=> Folate. Dihydrofolate + NADP+ <=> Folate + NADPH + H+ (R02236, EC 1.5.1.3). Catalysed by dihydrofolate reductase: DYR_0, DYR_1.
* Thiamine => 5-(2-Hydroxyethyl)-4-methylthiazole + 4-Amino-5-hydroxymethyl-2-methylpyrimidine. Thiamine + H2O <=> 4-Amino-5-hydroxymethyl-2-methylpyrimidine + 5-(2-Hydroxyethyl)-4-methylthiazole + H+ (R02133, EC 3.5.99.2). Catalysed by hydroxymethylpyrimidine/phosphomethylpyrimidine kinase / thiaminase: G6M90_00g041900.
* 4-Amino-5-hydroxymethyl-2-methylpyrimidine => 4-Amino-2-methyl-5-(phosphooxymethyl)pyrimidine. ATP + 4-Amino-5-hydroxymethyl-2-methylpyrimidine <=> ADP + 4-Amino-2-methyl-5-(phosphooxymethyl)pyrimidine (R03471, EC 2.7.1.49). Catalysed by hydroxymethylpyrimidine/phosphomethylpyrimidine kinase / thiaminase: G6M90_00g041900.
* 5-(2-Hydroxyethyl)-4-methylthiazole => 4-Methyl-5-(2-phosphooxyethyl)thiazole. ATP + 5-(2-Hydroxyethyl)-4-methylthiazole <=> ADP + 4-Methyl-5-(2-phosphooxyethyl)thiazole (R04448, EC 2.7.1.50). Catalysed by thiamine-phosphate diphosphorylase / hydroxyethylthiazole kinase: G6M90_00g014690.
* Enzyme N6-(dihydrolipoyl)lysine <=> Enzyme N6-(lipoyl)lysine. Enzyme N6-(dihydrolipoyl)lysine + NAD+ <=> Enzyme N6-(lipoyl)lysine + NADH + H+ (R07618, EC 1.8.1.4). Catalysed by dihydrolipoyl dehydrogenase: dld1 (26240159).
* Pyridoxal <=> Pyridoxal phosphate. ATP + Pyridoxal <=> ADP + Pyridoxal phosphate (R00174, EC 2.7.1.35). Catalysed by pyridoxine kinase: G6M90_00g098380 (26240929).
* L-Methionine => S-Adenosyl-L-methionine. Orthophosphate + Diphosphate + S-Adenosyl-L-methionine <=> ATP + L-Methionine + H2O (R00177, EC 2.5.1.6). Catalysed by S-adenosylmethionine synthetase: eth-1 (26240533).
* Nicotinate => Nicotinate D-ribonucleotide. Nicotinate D-ribonucleotide + Diphosphate + ADP + Orthophosphate <=> Nicotinate + 5-Phospho-alpha-D-ribose 1-diphosphate + ATP + H2O + H+ (R01724, EC 6.3.4.21). Catalysed by nicotinate phosphoribosyltransferase: NPT1 (26237486).
* Pyridoxine <=> Pyridoxine phosphate. ATP + Pyridoxine <=> ADP + Pyridoxine phosphate (R01909, EC 2.7.1.35). Catalysed by pyridoxine kinase: G6M90_00g098380.
* L-Cysteine => [Enzyme]-S-sulfanylcysteine. [Enzyme]-cysteine + L-Cysteine <=> [Enzyme]-S-sulfanylcysteine + L-Alanine (R07460, EC 2.8.1.7). Catalysed by cysteine desulfurase: SUFS (26238805).
* Octanoic acid => [Lipoyl-carrier protein E2]-N6-octanoyl-L-lysine. ATP + Octanoic acid + Lipoyl-carrier protein E2 <=> [Lipoyl-carrier protein E2]-N6-octanoyl-L-lysine + AMP + Diphosphate (R12429, EC 6.3.1.20). Catalysed by lipoate---protein ligase: lplA (26243943).
* 7,8-Dihydrobiopterin => Tetrahydrobiopterin. Tetrahydrobiopterin + NADP+ <=> 7,8-Dihydrobiopterin + NADPH + H+ (R11765, EC 1.5.1.3). Catalysed by dihydrofolate reductase: DYR_0, DYR_1.
* THF-polyglutamate <=> THF-polyglutamate. ATP + THF-polyglutamate(n) + L-Glutamate <=> ADP + Orthophosphate + THF-polyglutamate(n+1) (R04241, EC 6.3.2.17). Catalysed by folylpolyglutamate synthase: met-6_0, met-6_1.

Modules complete in this genome:
* Ubiquinone biosynthesis, eukaryotes, 4-hydroxybenzoate + polyprenyl-PP => ubiquinone (M00128)
* Adenine ribonucleotide biosynthesis, IMP => ADP,ATP (M00049)
* De novo pyrimidine biosynthesis, glutamine (+ PRPP) => UMP (M00051)
* Pyrimidine ribonucleotide biosynthesis, UMP => UDP/UTP,CDP/CTP (M00052)
* C1-unit interconversion, eukaryotes (M00141)
* Glutathione biosynthesis, glutamate => glutathione (M00118)
* Biotin biosynthesis, pimeloyl-ACP/CoA => biotin (M00123)
* Heme biosynthesis, animals and fungi, glycine => heme (M00868)
* Lipoic acid biosynthesis, eukaryotes, octanoyl-ACP => dihydrolipoyl-H (M00882)
* Pyridoxal phosphate biosynthesis, R5P + glyceraldehyde-3P + glutamine => pyridoxal-P (M00916)
* Thiamine biosynthesis, pyridoxal-5P => TMP/thiamine/TPP (M00898)
